mono-trans, poly-cis decaprenyl phosphate biosynthesis in an organism or community that the file does not name
Subsystem of 378_genome (pavan-kumar-s/community_modelling), a genome-scale metabolic model of an organism or community that the file does not name. It holds 3 reactions and 1 gene.

1. Isopentenyl-diphosphate delta3-delta2-isomerase, EC 5.3.3.2
   Isopentenyldiphosphate ⇌ DMAPP  (cytosol)

2. Isopentenyl phosphate isomerase, EC 5.3.3.2
   Isopentenyl phosphate ⇌ DMAP  (cytosol)

3. (2Z,6E)-farnesyl-diphosphate:isopentenyl-diphosphate farnesylcistransferase (adding 7 isopentenyl units), EC 2.5.1.86
   7 Isopentenyldiphosphate + (2Z,6E)-Farnesyl diphosphate → 9 H+ + 7 PPi + (2Z,6Z,10Z,14Z,18Z,22Z,26Z,30Z,34E)-Decaprenyl diphosphate  (cytosol)
   Genes: NODE_3_338018_337311